Parabacteroides_goldsteinii_strain_BFG_241 (FreilichLab/Supplementary_methanogenesis): Sphingolipid metabolism
Organism: Parabacteroides goldsteinii
3 reactions and 33 genes.
The model file names no subsystems; reactions are grouped by the subsystem or pathway that their identifiers have in BiGG, VMH, KEGG or MetaCyc, so a group may be only a fragment of its pathway.

reaction | equation | compartment | EC | gene rule | PMID
beta-D-Galactosyl-1,4-beta-D-glucosylceramide galactohydrolase | H2O + LacCer <=> Glucocerebroside + beta D-Galactose | cytosol_0 | 3.2.1.23 | fig_6666666_927559_peg_1268 or fig_6666666_927559_peg_435 or fig_6666666_927559_peg_3643 or fig_6666666_927559_peg_434 or fig_6666666_927559_peg_774 or fig_6666666_927559_peg_3204 or fig_6666666_927559_peg_2414 or fig_6666666_927559_peg_376 or fig_6666666_927559_peg_3451 or fig_6666666_927559_peg_2780 or fig_6666666_927559_peg_3056 or fig_6666666_927559_peg_3156 or fig_6666666_927559_peg_4443 or fig_6666666_927559_peg_1254 or fig_6666666_927559_peg_1251 or fig_6666666_927559_peg_2903 or fig_6666666_927559_peg_923 or fig_6666666_927559_peg_1277 or fig_6666666_927559_peg_2840 or fig_6666666_927559_peg_4467 or fig_6666666_927559_peg_4569 or fig_6666666_927559_peg_4843 or fig_6666666_927559_peg_3439 or fig_6666666_927559_peg_4471 or fig_6666666_927559_peg_5089 or fig_6666666_927559_peg_3761 | -
beta-D-Galactosyl-1,4-beta-D-glucosylceramide galactohydrolase | H2O + LacCer <=> Glucocerebroside + Galactose | cytosol_0 | 3.2.1.23 | fig_6666666_927559_peg_1268 or fig_6666666_927559_peg_435 or fig_6666666_927559_peg_3643 or fig_6666666_927559_peg_434 or fig_6666666_927559_peg_3204 or fig_6666666_927559_peg_774 or fig_6666666_927559_peg_376 or fig_6666666_927559_peg_2414 or fig_6666666_927559_peg_3451 or fig_6666666_927559_peg_2780 or fig_6666666_927559_peg_3056 or fig_6666666_927559_peg_3156 or fig_6666666_927559_peg_4443 or fig_6666666_927559_peg_1254 or fig_6666666_927559_peg_1251 or fig_6666666_927559_peg_2903 or fig_6666666_927559_peg_923 or fig_6666666_927559_peg_1277 or fig_6666666_927559_peg_4467 or fig_6666666_927559_peg_2840 or fig_6666666_927559_peg_4569 or fig_6666666_927559_peg_4843 or fig_6666666_927559_peg_3439 or fig_6666666_927559_peg_4471 or fig_6666666_927559_peg_5089 or fig_6666666_927559_peg_3761 | -
Acylneuraminyl hydrolase | Neu5Ac + Cerebroside <=> GM4 + H2O | cytosol_0 | 3.2.1.18 | fig_6666666_927559_peg_1264 or fig_6666666_927559_peg_4547 or fig_6666666_927559_peg_4844 or fig_6666666_927559_peg_762 or fig_6666666_927559_peg_4703 or fig_6666666_927559_peg_3438 or fig_6666666_927559_peg_4705 | -